Carbapenem biosynthesis - Streptococcus suis P1/7 (serotype 2)
KEGG pathway ssi00332
Organism: Streptococcus suis P1/7 (serotype 2) (Prokaryotes > Bacteria > Bacilli > Streptococcus)
The steps and any description are KEGG's general ones. This genome's genes are matched to them by orthology.
Class: Metabolism > Biosynthesis of other secondary metabolites

Carbapenems are broad-spectrum beta-lactam antibiotics, which are often considered as the antibiotics of last resort. A naturally occurring carbapenem, thienamycin, was first discovered in Streptomyces cattleya. This diagram shows how a simple carbapenem, carbapenem-3-carboxylate, is synthesized from malonyl-CoA and pyrroline-5-carboxylate. For structurally complex carbapenems, such as thienamycin, olivanic acid, epi-thienamycin and carbapenems of the OA-6129 group, uncertainty remains about the mechanism and timing for the inversion of the C-5 carbapenam bridgehead, the desaturation of the C-2/C-3 bond and the attachment of the C-2 and C-6 side chains.

Reactions:
* L-Glutamate => L-Glutamyl 5-phosphate. ATP + L-Glutamate <=> ADP + L-Glutamyl 5-phosphate (R00239, EC 2.7.2.11). Catalysed by glutamate 5-kinase: proB (SSU0508).
* L-Glutamyl 5-phosphate => L-Glutamate 5-semialdehyde. L-Glutamate 5-semialdehyde + Orthophosphate + NADP+ <=> L-Glutamyl 5-phosphate + NADPH + H+ (R03313, EC 1.2.1.41). Catalysed by glutamate-5-semialdehyde dehydrogenase: proA (SSU0509).
